One subsystem of NceranaeBRL01 (maureencarey/paradigm), a genome-scale metabolic model of an organism or community that the file does not name: 3 reactions and 2 genes.
The model file names no subsystems; reactions are grouped by the subsystem or pathway that their identifiers have in BiGG, VMH, KEGG or MetaCyc, so a group may be only a fragment of its pathway.

reaction | equation | compartment | EC | gene rule | PMID
Glycolipid 1 2 alpha D mannosyltransferase  Golgi apparatus | GDP-D-mannose [cytoplasm] + alpha D mannosyl 2 beta D mannosyl diacetylchitobiosyldiphosphodolichol [golgi apparatus] -> GDP [cytoplasm] + H+ [cytoplasm] + alpha D mannosyl 3 beta D mannosyl diacetylchitodiphosphodolichol [golgi apparatus] | several | 2.4.1.131 | NCER_101962-t26_1-p1 | -
Glycolipid 1 2 alpha D mannosyltransferase  Golgi apparatus | GDP-D-mannose [cytoplasm] + alpha D mannosyl 3 beta D mannosyl diacetylchitodiphosphodolichol [golgi apparatus] -> GDP [cytoplasm] + H+ [cytoplasm] + alpha D Mannosyl 4 beta D mannosyl diacetylchitobiosyldiphosphodolichol [golgi apparatus] | several | 2.4.1.131 | NCER_101962-t26_1-p1 | -
Dolichyl phosphate mannose  protein mannosyltransferase  endoplasmic reticular | Dolichyl phosphate D mannose -> Dolichol phosphate C15H27O4P + H+ + Mannan | cytoplasm | - | (NCER_100505-t26_1-p1 and NCER_100505-t26_1-p1) or NCER_100505-t26_1-p1 | -

Subsystem: Glycoprotein Metabolism